blankName (saracardoso/Metabolic_Models): Drug metabolism (part 2 of 4)
Organism: Homo sapiens
572 reactions and 55 genes.

147. 6HMSMVitr
   6'-beta-hydroxy-methyl-simvastatin-lactone form [cytosol] → 6'-beta-hydroxy-methyl-simvastatin-lactone form [endoplasmic reticulum] Closed in the default model.

148. 6OHFVSitr
   6-hydroxy-fluvastatin [cytosol] ⇌ 6-hydroxy-fluvastatin [endoplasmic reticulum]

149. 6OHFVSGLUitr
   6-hydroxy-fluvastatin-glucuronide [cytosol] → 6-hydroxy-fluvastatin-glucuronide [endoplasmic reticulum] Closed in the default model.

150. AM1ACCSitr
   AM1Ac (cyclosporine) [cytosol] → AM1Ac (cyclosporine) [endoplasmic reticulum] Closed in the default model.

151. AM1CGLCitr
   AM1c-glucuronide (cyclosporine) [cytosol] → AM1c-glucuronide (cyclosporine) [endoplasmic reticulum] Closed in the default model.

152. CARIBUPGLU_Sitr
   S-carboxy ibuprofen glucuronide [cytosol] → S-carboxy ibuprofen glucuronide [endoplasmic reticulum] Closed in the default model.

153. CRVSM31itr
   cerivastatin-M31 [cytosol] → cerivastatin-M31 [endoplasmic reticulum] Closed in the default model.

154. DEOXFVSitx
   deoxy-fluvastatin-dinor [cytosol] → deoxy-fluvastatin-dinor [peroxisome] Closed in the default model.

155. DESFVSitr
   N-desisopropyl-fluvastatin [cytosol] ⇌ N-desisopropyl-fluvastatin [endoplasmic reticulum]

156. EPOXTACitr
   31-O-Desmethyl,19-Hydroxy,37, 39-Epoxy-tacrolimus [cytosol] → 31-O-Desmethyl,19-Hydroxy,37, 39-Epoxy-tacrolimus [endoplasmic reticulum] Closed in the default model.

157. FVSTETitr
   des-isopropyl-dihydro-fluvastatin-tetranor [cytosol] → des-isopropyl-dihydro-fluvastatin-tetranor [endoplasmic reticulum] Closed in the default model.

158. glucuronidation of des-isopropyl-dihydro-fluvastatin-tetranor
   UDP-glucuronate + des-isopropyl-dihydro-fluvastatin-tetranor → H+ + UDP + des-isopropyl-dihydro-fluvastatin-tetranor-glucuronide  (endoplasmic reticulum)
   Evidence: PMID 8104114 Closed in the default model.

159. FVSTETGLUitr
   des-isopropyl-dihydro-fluvastatin-tetranor-glucuronide [cytosol] → des-isopropyl-dihydro-fluvastatin-tetranor-glucuronide [endoplasmic reticulum] Closed in the default model.

160. GLC3MEACPitr
   glucuronide-conjugate of 3-methoxy-acetaminophen [cytosol] → glucuronide-conjugate of 3-methoxy-acetaminophen [endoplasmic reticulum] Closed in the default model.

161. GTACMPitr
   glucuronide-thiomethyl-acetaminophen conjugate [cytosol] → glucuronide-thiomethyl-acetaminophen conjugate [endoplasmic reticulum] Closed in the default model.

162. LSTN1GLUCitr
   Losartan-N1-glucuronide [cytosol] → Losartan-N1-glucuronide [endoplasmic reticulum] Closed in the default model.

163. LSTNM1itr
   Losartan-M1 [cytosol] → Losartan-M1 [endoplasmic reticulum] Closed in the default model.

164. LSTNM2itr
   Losartan-M2 [cytosol] → Losartan-M2 [endoplasmic reticulum] Closed in the default model.

165. LSTNM4itr
   Losartan-M4 (glucuronide derivative) [cytosol] → Losartan-M4 (glucuronide derivative) [endoplasmic reticulum] Closed in the default model.

166. LSTNM5itr
   Losartan-M5 [cytosol] → Losartan-M5 [endoplasmic reticulum] Closed in the default model.

167. NDERSVitr
   N-desmethyl-rosuvastatin [cytosol] → N-desmethyl-rosuvastatin [endoplasmic reticulum] Closed in the default model.

168. PTVSTM3itr
   pitavastatin-M3 [cytosol] → pitavastatin-M3 [endoplasmic reticulum] Closed in the default model.

169. RSVLACitr
   rosuvastatin-5S-lactone [cytosol] → rosuvastatin-5S-lactone [endoplasmic reticulum] Closed in the default model.

170. TMDM3itr
   Torasemide-M3 [cytosol] → Torasemide-M3 [endoplasmic reticulum] Closed in the default model.

171. TMDM5itr
   Torasemide-M5 [cytosol] ⇌ Torasemide-M5 [endoplasmic reticulum]

172. TSACMGLUCitr
   thiomethyl-sulphoxide-acetaminophen-glucuronide [cytosol] → thiomethyl-sulphoxide-acetaminophen-glucuronide [endoplasmic reticulum] Closed in the default model.

173. H2O2itr
   H2O2 [endoplasmic reticulum] → H2O2 [cytosol] Closed in the default model.

174. UDPRIBc
   H2O + NAD+ + UDP-glucuronate → CO2 + NADH + udp-ribose  (cytosol) Closed in the default model.

175. PAPSitr
   PAPS [endoplasmic reticulum] → PAPS [cytosol] Closed in the default model.

176. sulphation of acetaminophen in hepatocytes, EC 2.8.2.1
   PAPS + acetaminophen/paracetamol → H+ + PAP + sulphate-conjugate-acetaminophen  (cytosol)
   Genes: SULT1A1
   Evidence: PMID 2088871, 11535246, 9194521, 11215692

177. efflux of acetaminophen-sulphate into hepatic vein
   ATP [cytosol] + H2O [cytosol] + sulphate-conjugate-acetaminophen [cytosol] → ADP [cytosol] + H+ [cytosol] + Pi [cytosol] + sulphate-conjugate-acetaminophen [extracellular]
   Genes: ABCC3 or ABCC4
   Evidence: PMID 17640958

178. conjugation of cyclosporine with sulphate for excretion in hepatocytes
   PAPS + cyclosporine → H+ + PAP + cyclosporine-sulphate  (cytosol)
   Evidence: PMID 8361996 Closed in the default model.

179. efflux of cyclosporine-sulphate into bile
   ATP [cytosol] + H2O [cytosol] + cyclosporine-sulphate [cytosol] → ADP [cytosol] + H+ [cytosol] + Pi [cytosol] + cyclosporine-sulphate [extracellular]
   Evidence: PMID 8361996, 8595701, 3276417, 1788988 Closed in the default model.

180. efflux of cyclosporine-sulphate into hepatic vein
   cyclosporine-sulphate [cytosol] → cyclosporine-sulphate [extracellular]
   Evidence: PMID 8361996, 8595701, 3276417, 1788988 Closed in the default model.

181. sulphation of thiomethyl-acetaminophen conjugate in hepatocytes
   PAPS + thiomethyl-conjugate-acetaminophen → H+ + PAP + sulphate-conjugate of thiomethyl-acetaminophen  (cytosol)
   Evidence: PMID 1026559 Closed in the default model.

182. efflux of sulphate-thiomethyl-acetaminophen conjugate into hepatic vein
   ATP [cytosol] + H2O [cytosol] + sulphate-conjugate of thiomethyl-acetaminophen [cytosol] → ADP [cytosol] + H+ [cytosol] + Pi [cytosol] + sulphate-conjugate of thiomethyl-acetaminophen [extracellular]
   Evidence: PMID 1026559, 11215692 Closed in the default model.

183. sulphation of thiomethyl-sulphoxide-conjugate of acetaminophen in hepatocytes
   PAPS + thiomethyl-sulphoxide-conjugate-acetaminophen → H+ + PAP + thiomethyl-sulphoxide-acetaminophen-sulphate  (cytosol)
   Evidence: PMID 1026559 Closed in the default model.

184. efflux of thiomethyl-sulphoxide-acetaminophen-sulphate into hepatic vein
   ATP [cytosol] + H2O [cytosol] + thiomethyl-sulphoxide-acetaminophen-sulphate [cytosol] → ADP [cytosol] + H+ [cytosol] + Pi [cytosol] + thiomethyl-sulphoxide-acetaminophen-sulphate [extracellular]
   Evidence: PMID 1026559, 11215692 Closed in the default model.

185. oxidation of tacrolimus in hepatocytes, EC 1.14.13.-, 1.14.14.1
   H+ + NADPH + O2 + Tacrolimus → H2O + NADP+ + 12-HT or M-VI, 12-hydroxy tacrolimus  (endoplasmic reticulum)
   Genes: CYP3A5 or CYP3A4
   Evidence: PMID 16501005, 12190331, 7536652, 1382896, 17965516 Closed in the default model.

186. 12HTACRitr
   12-HT or M-VI, 12-hydroxy tacrolimus [endoplasmic reticulum] → 12-HT or M-VI, 12-hydroxy tacrolimus [cytosol] Closed in the default model.

187. efflux of 12-hydroxy tacrolimus into intestinal lumen by ABC transporter
   ATP [cytosol] + H2O [cytosol] + 12-HT or M-VI, 12-hydroxy tacrolimus [cytosol] → ADP [cytosol] + H+ [cytosol] + Pi [cytosol] + 12-HT or M-VI, 12-hydroxy tacrolimus [extracellular]
   Evidence: PMID 12190331 Closed in the default model.

188. exit of 12-hydroxy tacrolimus into portal blood
   12-HT or M-VI, 12-hydroxy tacrolimus [cytosol] → 12-HT or M-VI, 12-hydroxy tacrolimus [extracellular]
   Evidence: PMID 12676880, 8732283, 12676880 Closed in the default model.

189. demethylation of 13-O-desmethyl-tacrolimus to 13,31-O-Didesmethyl-tacrolimus in hepatocytes
   H+ + SAH + 13-O-desmethyl tacrolimus, 13-DMT or M-I → SAM + 13,31-O-Didesmethyl-tacrolimus  (endoplasmic reticulum)
   Evidence: PMID 12190331, 7536652, 17965516 Closed in the default model.

190. 13HTACRitr
   13,31-O-Didesmethyl-tacrolimus [endoplasmic reticulum] → 13,31-O-Didesmethyl-tacrolimus [cytosol] Closed in the default model.

191. efflux of 13,31-O-Didesmethyl-tacrolimus into bile
   ATP [cytosol] + H2O [cytosol] + 13,31-O-Didesmethyl-tacrolimus [cytosol] → ADP [cytosol] + H+ [cytosol] + Pi [cytosol] + 13,31-O-Didesmethyl-tacrolimus [extracellular]
   Evidence: PMID 10348790, 17965516, 12190331, 7534100 Closed in the default model.

192. exit of 13,31-O-Didesmethyl-tacrolimus into hepatic vein
   13,31-O-Didesmethyl-tacrolimus [cytosol] → 13,31-O-Didesmethyl-tacrolimus [extracellular]
   Evidence: PMID 10348790, 17965516, 12190331, 7534100 Closed in the default model.

193. demethylation of 31-O-desmethyl-tacrolimus to 13,31-O-Didesmethyl-tacrolimus in hepatocytes
   H+ + SAH + 31-DMT or M-II, 31-O-desmethyl tacrolimus → SAM + 13,31-O-Didesmethyl-tacrolimus  (endoplasmic reticulum)
   Evidence: PMID 12190331, 7536652, 17965516 Closed in the default model.

194. demthylation of tacrolimus to 13-O-desmethyl tacrolimus in hepatocytes
   H+ + SAH + Tacrolimus → SAM + 13-O-desmethyl tacrolimus, 13-DMT or M-I  (endoplasmic reticulum)
   Evidence: PMID 16501005, 12190331, 7536652, 1382896 Closed in the default model.

195. demthylation of 13-O-desmethyl tacrolimus to 13,15-O-didesmethyl tacrolimus in hepatocytes
   H+ + SAH + 13-O-desmethyl tacrolimus, 13-DMT or M-I → SAM + 13,15-O-didesmethyl tacrolimus  (endoplasmic reticulum)
   Evidence: PMID 16501005, 12190331, 7536652, 1382896 Closed in the default model.

196. 1513TACRitr
   13,15-O-didesmethyl tacrolimus [endoplasmic reticulum] → 13,15-O-didesmethyl tacrolimus [cytosol] Closed in the default model.

197. efflux of 13,15-O-didesmethyl tacrolimus into intestinal lumen by ABC transporter
   ATP [cytosol] + H2O [cytosol] + 13,15-O-didesmethyl tacrolimus [cytosol] → ADP [cytosol] + H+ [cytosol] + Pi [cytosol] + 13,15-O-didesmethyl tacrolimus [extracellular]
   Evidence: PMID 12190331 Closed in the default model.

198. exit of 13,15-O-didesmethyl tacrolimus into portal blood
   13,15-O-didesmethyl tacrolimus [cytosol] → 13,15-O-didesmethyl tacrolimus [extracellular]
   Evidence: PMID 12676880, 8732283, 12676880 Closed in the default model.

199. 13DMTitr
   13-O-desmethyl tacrolimus, 13-DMT or M-I [endoplasmic reticulum] → 13-O-desmethyl tacrolimus, 13-DMT or M-I [cytosol] Closed in the default model.

200. efflux of 13-O-desmethyl tacrolimus into intestinal lumen by ABC transporter
   ATP [cytosol] + H2O [cytosol] + 13-O-desmethyl tacrolimus, 13-DMT or M-I [cytosol] → ADP [cytosol] + H+ [cytosol] + Pi [cytosol] + 13-O-desmethyl tacrolimus, 13-DMT or M-I [extracellular]
   Evidence: PMID 12190331 Closed in the default model.

201. exit of 13-O-desmethyl tacrolimus into portal blood
   13-O-desmethyl tacrolimus, 13-DMT or M-I [cytosol] → 13-O-desmethyl tacrolimus, 13-DMT or M-I [extracellular]
   Evidence: PMID 12676880, 8732283, 12676880 Closed in the default model.

202. oxidation of 4-OH-midazolam to 1,4-Dihydroxy-midazolam in hepatocytes, EC 1.14.13.-, 1.14.14.1
   H+ + NADPH + O2 + 4-OH-midazolam → H2O + NADP+ + 1,4-Dihydroxy-midazolam  (endoplasmic reticulum)
   Genes: CYP3A5 or CYP3A4
   Evidence: PMID 8689807, 3196361, 8185679, 18256203, 17635335 Closed in the default model.

203. 14HMDZitr
   1,4-Dihydroxy-midazolam [endoplasmic reticulum] → 1,4-Dihydroxy-midazolam [cytosol] Closed in the default model.

204. efflux of 1,4-Dihydroxy-midazolam into hepatic vein
   1,4-Dihydroxy-midazolam [cytosol] → 1,4-Dihydroxy-midazolam [extracellular]
   Evidence: PMID 18256203, 7199324 Closed in the default model.

205. oxidation of 1-OH-midazolam to 1,4-Dihydroxy-midazolam in hepatocytes, EC 1.14.13.-, 1.14.14.1
   H+ + NADPH + O2 + 1'-OH-midazolam → H2O + NADP+ + 1,4-Dihydroxy-midazolam  (endoplasmic reticulum)
   Genes: CYP3A5 or CYP3A4
   Evidence: PMID 8689807, 3196361, 8185679, 18256203, 17635335 Closed in the default model.

206. demthylation of 15-O-desmethyl tacrolimus to 13,15-O-didesmethyl tacrolimus in hepatocytes
   H+ + SAH + 15-DMT or M-III, 15-O-desmethyl tacrolimus → SAM + 13,15-O-didesmethyl tacrolimus  (endoplasmic reticulum)
   Evidence: PMID 12190331, 7536652, 17965516 Closed in the default model.

207. demethylation of 15-O-desmethyl tacrolimus to 15, 31-O-Didesmethyl-tacrolimus in hepatocytes
   H+ + SAH + 15-DMT or M-III, 15-O-desmethyl tacrolimus → SAM + 15,31-O-Didesmethyl-tacrolimus  (endoplasmic reticulum)
   Evidence: PMID 12190331, 7536652, 17965516 Closed in the default model.

208. 1531TACRitr
   15,31-O-Didesmethyl-tacrolimus [endoplasmic reticulum] → 15,31-O-Didesmethyl-tacrolimus [cytosol] Closed in the default model.

209. efflux of 15, 31-O-Didesmethyl-tacrolimus into bile
   ATP [cytosol] + H2O [cytosol] + 15,31-O-Didesmethyl-tacrolimus [cytosol] → ADP [cytosol] + H+ [cytosol] + Pi [cytosol] + 15,31-O-Didesmethyl-tacrolimus [extracellular]
   Evidence: PMID 10348790, 17965516, 12190331, 7534100 Closed in the default model.

210. exit of 15, 31-O-Didesmethyl-tacrolimus into hepatic vein
   15,31-O-Didesmethyl-tacrolimus [cytosol] → 15,31-O-Didesmethyl-tacrolimus [extracellular]
   Evidence: PMID 10348790, 17965516, 12190331, 7534100 Closed in the default model.

211. demethylation of 31-O-desmethyl tacrolimus to 15, 31-O-Didesmethyl-tacrolimus in hepatocytes
   H+ + SAH + 31-DMT or M-II, 31-O-desmethyl tacrolimus → SAM + 15,31-O-Didesmethyl-tacrolimus  (endoplasmic reticulum)
   Evidence: PMID 12190331, 7536652, 17965516 Closed in the default model.

212. demethylation of tacrolimus to 15-O-desmethyl tacrolimus in hepatocytes
   H+ + SAH + Tacrolimus → SAM + 15-DMT or M-III, 15-O-desmethyl tacrolimus  (endoplasmic reticulum)
   Evidence: PMID 16501005, 12190331, 7536652, 1382896 Closed in the default model.

213. 15DMTitr
   15-DMT or M-III, 15-O-desmethyl tacrolimus [endoplasmic reticulum] → 15-DMT or M-III, 15-O-desmethyl tacrolimus [cytosol] Closed in the default model.

214. efflux of 15-O-desmethyl tacrolimus into intestinal lumen by ABC transporter
   ATP [cytosol] + H2O [cytosol] + 15-DMT or M-III, 15-O-desmethyl tacrolimus [cytosol] → ADP [cytosol] + H+ [cytosol] + Pi [cytosol] + 15-DMT or M-III, 15-O-desmethyl tacrolimus [extracellular]
   Evidence: PMID 12190331 Closed in the default model.

215. exit of 15-O-desmethyl tacrolimus into portal blood
   15-DMT or M-III, 15-O-desmethyl tacrolimus [cytosol] → 15-DMT or M-III, 15-O-desmethyl tacrolimus [extracellular]
   Evidence: PMID 12676880, 8732283, 12676880 Closed in the default model.

216. glucuronidation of 1-OH-midazolam in enterocytes
   UDP-glucuronate + 1'-OH-midazolam → H+ + UDP + 1'-OH-midazolam-glucuronide  (endoplasmic reticulum)
   Genes: UGT2B4 or UGT2B7 or UGT1A4
   Evidence: PMID 17998299 Closed in the default model.

217. 1HMDGLUCitr
   1'-OH-midazolam-glucuronide [endoplasmic reticulum] → 1'-OH-midazolam-glucuronide [cytosol] Closed in the default model.

218. oxidation of midazolam to 1-OH-midazolam in hepatocytes, EC 1.14.13.-, 1.14.14.1
   H+ + NADPH + O2 + Midazolam → H2O + NADP+ + 1'-OH-midazolam  (endoplasmic reticulum)
   Genes: CYP3A5 or CYP3A4
   Evidence: PMID 8689807, 3196361, 8185679, 18256203, 17635335 Closed in the default model.

219. 1OHMDZitr
   1'-OH-midazolam [endoplasmic reticulum] → 1'-OH-midazolam [cytosol] Closed in the default model.

220. efflux of 1-OH-midazolam into portal blood
   1'-OH-midazolam [cytosol] → 1'-OH-midazolam [extracellular]
   Evidence: PMID 17498391 Closed in the default model.

221. conversion of 2-hydroxy-atorvastatin-acid to its lactone form in hepatocytes
   ATP + 2-hydroxy-atorvastatin-acid / ortho-hydroxy-atorvastatin acid → AMP + PPi + 2-hydroxy-atorvastatin-lactone / ortho-hydroxy-atorvastatin lactone  (cytosol)
   Evidence: PMID 11038166, 14531725, 11950779 Closed in the default model.

222. conversion of 2-hydroxy-atorvastatin-lactone to its acid form in hepatocytes, EC 3.1.1.2
   H2O + 2-hydroxy-atorvastatin-lactone / ortho-hydroxy-atorvastatin lactone → H+ + 2-hydroxy-atorvastatin-acid / ortho-hydroxy-atorvastatin acid  (cytosol)
   Genes: PON3
   Evidence: PMID 11038166, 14531725, 11950779 Closed in the default model.

223. efflux of 2-hydroxy-atorvastatin-acid into bile
   ATP [cytosol] + H2O [cytosol] + 2-hydroxy-atorvastatin-acid / ortho-hydroxy-atorvastatin acid [cytosol] → ADP [cytosol] + H+ [cytosol] + Pi [cytosol] + 2-hydroxy-atorvastatin-acid / ortho-hydroxy-atorvastatin acid [extracellular]
   Genes: ABCC2 or ABCB1
   Evidence: PMID 17470524, 16258024 Closed in the default model.

224. uptake of 2-hydroxy-atorvastatin-acid into hepatocytes
   HCO3- [cytosol] + 2-hydroxy-atorvastatin-acid / ortho-hydroxy-atorvastatin acid [extracellular] → HCO3- [extracellular] + 2-hydroxy-atorvastatin-acid / ortho-hydroxy-atorvastatin acid [cytosol]
   Genes: SLCO1B1 or SLCO2B1 Closed in the default model.

225. efflux of 2-hydroxy-atorvastatin-acid into portal blood
   2-hydroxy-atorvastatin-acid / ortho-hydroxy-atorvastatin acid [cytosol] → 2-hydroxy-atorvastatin-acid / ortho-hydroxy-atorvastatin acid [extracellular]
   Evidence: PMID 14531725, 9804052, 12036392, 18720283 Closed in the default model.

226. efflux of 2-hydroxy-atorvastatin-lactone into bile
   ATP [cytosol] + H2O [cytosol] + 2-hydroxy-atorvastatin-lactone / ortho-hydroxy-atorvastatin lactone [cytosol] → ADP [cytosol] + H+ [cytosol] + Pi [cytosol] + 2-hydroxy-atorvastatin-lactone / ortho-hydroxy-atorvastatin lactone [extracellular]
   Genes: ABCC2 or ABCB1
   Evidence: PMID 17470524, 16258024 Closed in the default model.

227. uptake of 2-hydroxy-atorvastatin-lactone into hepatocytes
   HCO3- [cytosol] + 2-hydroxy-atorvastatin-lactone / ortho-hydroxy-atorvastatin lactone [extracellular] → HCO3- [extracellular] + 2-hydroxy-atorvastatin-lactone / ortho-hydroxy-atorvastatin lactone [cytosol]
   Genes: SLCO1B1 or SLCO2B1 Closed in the default model.

228. efflux of 2-hydroxy-atorvastatin-lactone into portal blood
   2-hydroxy-atorvastatin-lactone / ortho-hydroxy-atorvastatin lactone [cytosol] → 2-hydroxy-atorvastatin-lactone / ortho-hydroxy-atorvastatin lactone [extracellular]
   Evidence: PMID 14531725, 9804052, 12036392, 18720283 Closed in the default model.

229. glucuronidation of 2-hydroxy-atorvastatin-acid in hepatocytes, EC 2.4.1.17
   UDP-glucuronate + 2-hydroxy-atorvastatin-acid / ortho-hydroxy-atorvastatin acid → UDP + 2-hydroxy-atorvastatin-acyl-glucuronide  (endoplasmic reticulum)
   Genes: UGT1A3 or UGT1A4
   Evidence: PMID 17470524, 16258024 Closed in the default model.

230. 2HATVACIDGLUCitr
   2-hydroxy-atorvastatin-acyl-glucuronide [endoplasmic reticulum] → 2-hydroxy-atorvastatin-acyl-glucuronide [cytosol] Closed in the default model.

231. efflux of 2-hydroxy-atorvastatin-acyl-glucuronide into bile
   ATP [cytosol] + H2O [cytosol] + 2-hydroxy-atorvastatin-acyl-glucuronide [cytosol] → ADP [cytosol] + H+ [cytosol] + Pi [cytosol] + 2-hydroxy-atorvastatin-acyl-glucuronide [extracellular]
   Genes: ABCC2 or ABCB1
   Evidence: PMID 17470524, 16258024 Closed in the default model.

232. oxidation of atorvastatin acid to 2-hydroxy-atorvastatin-acid in hepatocytes, EC 1.14.13.-, 1.14.14.1
   H+ + NADPH + O2 + atorvastatin-acid → H2O + NADP+ + 2-hydroxy-atorvastatin-acid / ortho-hydroxy-atorvastatin acid  (endoplasmic reticulum)
   Genes: CYP3A5 or CYP2C8 or CYP3A4
   Evidence: PMID 14531725, 9804052, 12036392, 15998357, 16388406, 18720283 Closed in the default model.

233. 2HATVACIDitr
   2-hydroxy-atorvastatin-acid / ortho-hydroxy-atorvastatin acid [endoplasmic reticulum] → 2-hydroxy-atorvastatin-acid / ortho-hydroxy-atorvastatin acid [cytosol] Closed in the default model.

234. glucuronidation of 2-hydroxy-atorvastatin-lactone in hepatocytes, EC 2.4.1.17
   UDP-glucuronate + 2-hydroxy-atorvastatin-lactone / ortho-hydroxy-atorvastatin lactone → H+ + UDP + 2-hydroxy-atorvastatin-lactone-glucuronide  (endoplasmic reticulum)
   Genes: UGT1A3 or UGT1A4
   Evidence: PMID 17470524, 16258024 Closed in the default model.

235. 2HATVLACGLUCitr
   2-hydroxy-atorvastatin-lactone-glucuronide [endoplasmic reticulum] → 2-hydroxy-atorvastatin-lactone-glucuronide [cytosol] Closed in the default model.

236. efflux of 2-hydroxy-atorvastatin-lactone-glucuronide into bile
   ATP [cytosol] + H2O [cytosol] + 2-hydroxy-atorvastatin-lactone-glucuronide [cytosol] → ADP [cytosol] + H+ [cytosol] + Pi [cytosol] + 2-hydroxy-atorvastatin-lactone-glucuronide [extracellular]
   Genes: ABCC2 or ABCB1
   Evidence: PMID 17470524, 16258024 Closed in the default model.

237. oxidation of atorvastatin lactone to 2-hydroxy-atorvastatin-lactone in hepatocytes, EC 1.14.13.-, 1.14.14.1
   H+ + NADPH + O2 + atorvastatin-lactone → H2O + NADP+ + 2-hydroxy-atorvastatin-lactone / ortho-hydroxy-atorvastatin lactone  (endoplasmic reticulum)
   Genes: CYP3A5 or CYP3A4
   Evidence: PMID 14531725, 9804052, 12036392, 15998357, 16388406, 18720283 Closed in the default model.

238. demethylation of tacrolimus to 31-O-desmethyl tacrolimus in hepatocytes
   H+ + SAH + Tacrolimus → SAM + 31-DMT or M-II, 31-O-desmethyl tacrolimus  (endoplasmic reticulum)
   Evidence: PMID 16501005, 12190331, 7536652, 1382896 Closed in the default model.

239. 31DMTitr
   31-DMT or M-II, 31-O-desmethyl tacrolimus [endoplasmic reticulum] → 31-DMT or M-II, 31-O-desmethyl tacrolimus [cytosol] Closed in the default model.

240. efflux of 31-O-desmethyl tacrolimus into intestinal lumen by ABC transporter
   ATP [cytosol] + H2O [cytosol] + 31-DMT or M-II, 31-O-desmethyl tacrolimus [cytosol] → ADP [cytosol] + H+ [cytosol] + Pi [cytosol] + 31-DMT or M-II, 31-O-desmethyl tacrolimus [extracellular]
   Evidence: PMID 12190331 Closed in the default model.

241. exit of 31-O-desmethyl tacrolimus into portal blood
   31-DMT or M-II, 31-O-desmethyl tacrolimus [cytosol] → 31-DMT or M-II, 31-O-desmethyl tacrolimus [extracellular]
   Evidence: PMID 12676880, 8732283, 12676880 Closed in the default model.

242. conversion of pravastatin to 3-alpha-5-beta-dihydroxy pravastatin in entercoytes, EC 1.14.13.-
   H+ + 2 NADPH + 2 O2 + pravastatin → 2 H2O + 2 NADP+ + 3'-alpha,5'beta-dihydroxy-pravastatin / 3'-alpha5'beta6'beta-trihydroxy pravastatin  (endoplasmic reticulum)
   Genes: CYP3A4
   Evidence: PMID 9929499, 1680649, 9804052, 11192473 Closed in the default model.

243. 35DHPVSitr
   3'-alpha,5'beta-dihydroxy-pravastatin / 3'-alpha5'beta6'beta-trihydroxy pravastatin [endoplasmic reticulum] → 3'-alpha,5'beta-dihydroxy-pravastatin / 3'-alpha5'beta6'beta-trihydroxy pravastatin [cytosol] Closed in the default model.

244. 3-alpha-5-beta-dihydroxy pravastatin exit into portal blood
   3'-alpha,5'beta-dihydroxy-pravastatin / 3'-alpha5'beta6'beta-trihydroxy pravastatin [cytosol] → 3'-alpha,5'beta-dihydroxy-pravastatin / 3'-alpha5'beta6'beta-trihydroxy pravastatin [extracellular]
   Evidence: PMID 11192473 Closed in the default model.

245. uptake of 3-alpha-5-beta-dihydroxy pravastatin by hepatocytes
   HCO3- [cytosol] + 3'-alpha,5'beta-dihydroxy-pravastatin / 3'-alpha5'beta6'beta-trihydroxy pravastatin [extracellular] → HCO3- [extracellular] + 3'-alpha,5'beta-dihydroxy-pravastatin / 3'-alpha5'beta6'beta-trihydroxy pravastatin [cytosol]
   Genes: SLCO1B1 or SLCO2B1
   Evidence: PMID 17177112 Closed in the default model.

246. formation of 3,5-dihydrodoil simvastatin, EC 1.14.13.-, 1.14.14.1
   H+ + NADPH + O2 + simvastatin lactone form → NADP+ + 3',5'-dihydrodiol-simvastatin-lactone form  (endoplasmic reticulum)
   Genes: CYP2D6 or CYP3A5 or CYP2C8 or CYP3A4
   Evidence: PMID 9321523 Closed in the default model.

247. 35DSMVitr
   3',5'-dihydrodiol-simvastatin-lactone form [endoplasmic reticulum] → 3',5'-dihydrodiol-simvastatin-lactone form [cytosol] Closed in the default model.

248. efflux of 3,5-dihydrodiol-simvastatin-lactone form into bile
   ATP [cytosol] + H2O [cytosol] + 3',5'-dihydrodiol-simvastatin-lactone form [cytosol] → ADP [cytosol] + H+ [cytosol] + Pi [cytosol] + 3',5'-dihydrodiol-simvastatin-lactone form [extracellular] Closed in the default model.

249. conversion of 3-hydroxy-lovastatin lactone to acid form, EC 3.1.1.2
   H2O + 3''-hydroxy-lovastatin lactone form → H+ + 3''-hydroxy-lovastatin acid form  (cytosol)
   Genes: PON3
   Evidence: PMID 1929403 Closed in the default model.

250. release of 3-hydroxy-lovastatin acid form into bile
   ATP [cytosol] + H2O [cytosol] + 3''-hydroxy-lovastatin acid form [cytosol] → ADP [cytosol] + H+ [cytosol] + Pi [cytosol] + 3''-hydroxy-lovastatin acid form [extracellular]
   Evidence: PMID 1929403 Closed in the default model.

251. oxidation of pravastatin to 3-hydroxy pravastatin in hepatocytes, EC 1.14.13.-, 1.14.13.30
   H+ + NADPH + O2 + pravastatin → H2O + NADP+ + 3'-S-hydroxy-pravastatin  (endoplasmic reticulum)
   Genes: CYP3A4 or CYP4F2 or CYP4F3
   Evidence: PMID 9929499, 1680649, 9804052, 11192473 Closed in the default model.

252. 3HPVSitr
   3'-S-hydroxy-pravastatin [endoplasmic reticulum] → 3'-S-hydroxy-pravastatin [cytosol] Closed in the default model.

253. efflux of 3-S-hydroxy-pravastatin into bile
   ATP [cytosol] + H2O [cytosol] + 3'-S-hydroxy-pravastatin [cytosol] → ADP [cytosol] + H+ [cytosol] + Pi [cytosol] + 3'-S-hydroxy-pravastatin [extracellular]
   Genes: ABCC2 or ABCB11 or ABCG2
   Evidence: PMID 16714062, 17177112 Closed in the default model.

254. 3-hydroxy pravastatin exit into portal blood
   3'-S-hydroxy-pravastatin [cytosol] ⇌ 3'-S-hydroxy-pravastatin [extracellular]
   Evidence: PMID 11192473

255. uptake of 3-hydroxy pravastatin by hepatocytes
   HCO3- [cytosol] + 3'-S-hydroxy-pravastatin [extracellular] → HCO3- [extracellular] + 3'-S-hydroxy-pravastatin [cytosol]
   Genes: SLCO1B1 or SLCO2B1
   Evidence: PMID 17177112 Closed in the default model.

256. 3HPVSCOAhc
   ATP + CoA + 3'-S-hydroxy-pravastatin → AMP + PPi + 3'-S-hydroxy-pravastatin-CoA  (cytosol)

257. conversion of 3-hydroxy simvastatin lactone to acid form, EC 3.1.1.2
   H2O + 3'-hydroxy-simvastatin-lactone form → H+ + 3'-hydroxy-simvastatin-acid form  (cytosol)
   Genes: PON3
   Evidence: PMID 1976071, 9321523 Closed in the default model.

258. efflux of 3-hydroxy-simvastatin-acid form into bile
   ATP [cytosol] + H2O [cytosol] + 3'-hydroxy-simvastatin-acid form [cytosol] → ADP [cytosol] + H+ [cytosol] + Pi [cytosol] + 3'-hydroxy-simvastatin-acid form [extracellular] Closed in the default model.

259. acid catalyzed rearrangement of 6-beta-hydroxy-simvastatin to 3-hydroxy simvastatin, EC 1.14.13.-, 1.14.14.1
   6'-beta-hydroxy simvastatin lactone → 3'-hydroxy-simvastatin-lactone form  (endoplasmic reticulum)
   Genes: CYP2D6 or CYP3A5 or CYP2C8 or CYP3A4
   Evidence: PMID 9321523, 9804052, 1976071, 1971563, 15998357, 9217719, 16388406 Closed in the default model.

260. 3HSMVitr
   3'-hydroxy-simvastatin-lactone form [endoplasmic reticulum] → 3'-hydroxy-simvastatin-lactone form [cytosol] Closed in the default model.

261. isomerization of pravastatin to 3-alpha-iso-pravastatin in hepatocytes
   pravastatin → 3-alpha-iso-pravastatin  (cytosol)
   Evidence: PMID 9929499, 1680649, 11192473, 9804052 Closed in the default model.

262. oxidation of acetaminophen to 3-OH-acetaminophen in hepatocytes, EC 1.14.13.-
   H+ + NADPH + O2 + acetaminophen/paracetamol → H2O + NADP+ + 3-hydroxy-acetaminophen  (endoplasmic reticulum)
   Genes: CYP2E1 or CYP2A6
   Evidence: PMID 11095574 Closed in the default model.

263. excretion of 4-beta-OH-gliclazide into bile
   ATP [cytosol] + H2O [cytosol] + 4-beta-OH-gliclazide [cytosol] → ADP [cytosol] + H+ [cytosol] + Pi [cytosol] + 4-beta-OH-gliclazide [extracellular]
   Evidence: PMID 1794262 Closed in the default model.

264. oxidation of gliclazide to 4-beta-OH-gliclazide in hepatocytes
   H+ + NADPH + O2 + Gliclazide → H2O + NADP+ + 4-beta-OH-gliclazide  (endoplasmic reticulum)
   Evidence: PMID 18204476, 1794262, 17517049, 8825191, 3984386 Closed in the default model.

265. 4BHGLZitr
   4-beta-OH-gliclazide [endoplasmic reticulum] → 4-beta-OH-gliclazide [cytosol] Closed in the default model.

266. excretion of 4-beta-OH-gliclazide into hepatic vein
   4-beta-OH-gliclazide [cytosol] → 4-beta-OH-gliclazide [extracellular]
   Evidence: PMID 8825191 Closed in the default model.

267. oxidation of atorvastatin acid to 4-hydroxy-atorvastatin-acid in hepatocytes, EC 1.14.13.-, 1.14.14.1
   H+ + NADPH + O2 + atorvastatin-acid → H2O + NADP+ + 4-hydroxy-atorvastatin-acid / para-hydroxy-atorvastatin acid  (endoplasmic reticulum)
   Genes: CYP3A5 or CYP2C8 or CYP3A4
   Evidence: PMID 14531725, 9804052, 12036392, 15998357, 16388406, 18720283 Closed in the default model.

268. 4HATVACIDitr
   4-hydroxy-atorvastatin-acid / para-hydroxy-atorvastatin acid [endoplasmic reticulum] → 4-hydroxy-atorvastatin-acid / para-hydroxy-atorvastatin acid [cytosol] Closed in the default model.

269. efflux of 4-hydroxy-atorvastatin-acid into bile
   ATP [cytosol] + H2O [cytosol] + 4-hydroxy-atorvastatin-acid / para-hydroxy-atorvastatin acid [cytosol] → ADP [cytosol] + H+ [cytosol] + Pi [cytosol] + 4-hydroxy-atorvastatin-acid / para-hydroxy-atorvastatin acid [extracellular]
   Genes: ABCC2 or ABCB1
   Evidence: PMID 17470524, 16258024 Closed in the default model.

270. uptake of 4-hydroxy-atorvastatin-acid into hepatocytes
   HCO3- [cytosol] + 4-hydroxy-atorvastatin-acid / para-hydroxy-atorvastatin acid [extracellular] → HCO3- [extracellular] + 4-hydroxy-atorvastatin-acid / para-hydroxy-atorvastatin acid [cytosol]
   Genes: SLCO1B1 or SLCO2B1 Closed in the default model.

271. efflux of 4-hydroxy-atorvastatin-acid into portal blood
   4-hydroxy-atorvastatin-acid / para-hydroxy-atorvastatin acid [cytosol] → 4-hydroxy-atorvastatin-acid / para-hydroxy-atorvastatin acid [extracellular]
   Evidence: PMID 14531725, 9804052, 12036392, 18720283 Closed in the default model.

272. conversion of 4-hydroxy-atorvastatin-lactone to its acid form in hepatocytes
   ATP + 4-hydroxy-atorvastatin-acid / para-hydroxy-atorvastatin acid → AMP + PPi + 4-hydroxy-atorvastatin-lactone / para-hydroxy-atorvastatin lactone  (cytosol)
   Evidence: PMID 11038166, 14531725, 11950779 Closed in the default model.

273. conversion of 4-hydroxy-atorvastatin-lactone to its acid form in hepatocytes, EC 3.1.1.2
   H2O + 4-hydroxy-atorvastatin-lactone / para-hydroxy-atorvastatin lactone → H+ + 4-hydroxy-atorvastatin-acid / para-hydroxy-atorvastatin acid  (cytosol)
   Genes: PON3
   Evidence: PMID 11038166, 14531725, 11950779 Closed in the default model.

274. efflux of 4-hydroxy-atorvastatin-lactone into bile
   ATP [cytosol] + H2O [cytosol] + 4-hydroxy-atorvastatin-lactone / para-hydroxy-atorvastatin lactone [cytosol] → ADP [cytosol] + H+ [cytosol] + Pi [cytosol] + 4-hydroxy-atorvastatin-lactone / para-hydroxy-atorvastatin lactone [extracellular]
   Genes: ABCC2 or ABCB1
   Evidence: PMID 17470524, 16258024 Closed in the default model.

275. uptake of 4-hydroxy-atorvastatin-lactone into hepatocytes
   HCO3- [cytosol] + 4-hydroxy-atorvastatin-lactone / para-hydroxy-atorvastatin lactone [extracellular] → HCO3- [extracellular] + 4-hydroxy-atorvastatin-lactone / para-hydroxy-atorvastatin lactone [cytosol]
   Genes: SLCO1B1 or SLCO2B1 Closed in the default model.

276. efflux of 4-hydroxy-atorvastatin-lactone into portal blood
   4-hydroxy-atorvastatin-lactone / para-hydroxy-atorvastatin lactone [cytosol] → 4-hydroxy-atorvastatin-lactone / para-hydroxy-atorvastatin lactone [extracellular]
   Evidence: PMID 14531725, 9804052, 12036392, 18720283 Closed in the default model.

277. oxidation of atorvastatin lactone to 4-hydroxy-atorvastatin-lactone in hepatocytes, EC 1.14.13.-, 1.14.14.1
   H+ + NADPH + O2 + atorvastatin-lactone → H2O + NADP+ + 4-hydroxy-atorvastatin-lactone / para-hydroxy-atorvastatin lactone  (endoplasmic reticulum)
   Genes: CYP3A5 or CYP3A4
   Evidence: PMID 14531725, 9804052, 12036392, 15998357, 16388406, 18720283 Closed in the default model.

278. 4HATVLACitr
   4-hydroxy-atorvastatin-lactone / para-hydroxy-atorvastatin lactone [endoplasmic reticulum] → 4-hydroxy-atorvastatin-lactone / para-hydroxy-atorvastatin lactone [cytosol] Closed in the default model.

279. efflux of 4-OH-midazolam-glucuronide into hepatic vein
   4-OH-midazolam-glucuronide [cytosol] → 4-OH-midazolam-glucuronide [extracellular]
   Evidence: PMID 18256203, 7199324 Closed in the default model.